Glyoxylate and dicarboxylate metabolism - Mycoplasmoides pneumoniae 309
KEGG pathway mpm00630
Organism: Mycoplasmoides pneumoniae 309 (Prokaryotes > Bacteria > Mycoplasmatota > Mycoplasmoides)
Derived from the reference map by orthology, which does not show that the pathway is active here.
Class: Metabolism > Carbohydrate metabolism

[Reactions]
  Glycine => L-Serine. 5,10-Methylenetetrahydrofolate + Glycine + H2O <=> Tetrahydrofolate + L-Serine (R00945, EC 2.1.2.1). Catalysed by glycine hydroxymethyltransferase: glyA (MPNA5760).
  Glycine => Ammonia. Glycine + Tetrahydrofolate + NAD+ <=> 5,10-Methylenetetrahydrofolate + Ammonia + CO2 + NADH + H+ (R01221, EC 1.4.1.27). Catalysed by dihydrolipoyl dehydrogenase: pdhD (MPNA3900).
